Gut microbiome atlas model msp_0019: Glycerolipid metabolism
Organism: Bacteroides faecis (metagenomic species pangenome msp_0019)
12 reactions.
The model file names no subsystems; reactions are grouped by the subsystem or pathway that their identifiers have in BiGG, VMH, KEGG or MetaCyc, so a group may be only a fragment of its pathway.

- NADH + H+ + D-Glyceraldehyde => NAD + Glycerol in the cytosol. Glycerol:NAD+ oxidoreductase (EC 1.1.1.1, 1.1.1.2, 1.1.1.21, 1.1.1.72), no gene assigned.
- ATP + Glycerol => ADP + Glycerol-3-phosphate in the cytosol. ATP:glycerol 3-phosphotransferase (EC 2.7.1.30), no gene assigned.
- Glycerol-3-phosphate + Acyl-CoA => CoA + 1-Acyl-sn-glycerol 3-phosphate in the cytosol. acyl-CoA:sn-glycerol-3-phosphate 1-O-acyltransferase (EC 2.3.1.15), no gene assigned.
- 1-Acyl-sn-glycerol 3-phosphate + Acyl-CoA => CoA + 1,2-diacyl-sn-glycerol 3-phosphate in the cytosol. 1-acylglycerol-3-phosphate O-acyltransferase (EC 2.3.1.51), no gene assigned.
- Glycerol => H2O + 3-Hydroxypropanal in the cytosol. Glycerol hydro-lyase (EC 4.2.1.30), no gene assigned.
- NADPH + H+ + D-Glyceraldehyde => NADP + Glycerol in the cytosol. Glycerol:NADP+ oxidoreductase (EC 1.1.1.1, 1.1.1.2, 1.1.1.21, 1.1.1.72), no gene assigned.
- Phosphatidylglycerol + Diglucosyl-diacylglycerol <=> 1,2-Diacyl-sn-glycerol + Glycerophosphoglycoglycerolipid in the cytosol. Phosphatidylglycerol:membrane-derived-oligosaccharide-D-glucose (EC 2.7.8.20), no gene assigned.
- ATP + 1,2-Diacyl-sn-glycerol => ADP + 1,2-diacyl-sn-glycerol 3-phosphate in the cytosol. ATP:1,2-diacylglycerol 3-phosphotransferase (EC 2.7.1.107), no gene assigned.
- H2O + 1,2-Diacyl-sn-glycerol => Carboxylic acid + H+ + Glyceride in the cytosol. 1,2-Diacyl-sn-glycerol acylhydrolase (EC 3.1.1.3, 3.1.1.79), no gene assigned.
- UDP-glucose + 1,2-Diacyl-sn-glycerol <=> UDP + Glcbeta1->3acyl2Gro in the cytosol. UDPglucose:1,2-diacylglycerol 3-D-glucosyltransferase (EC 2.4.1.157), no gene assigned.
- UDP-6-sulfoquinovose + 1,2-Diacyl-sn-glycerol <=> UDP + SQDG in the cytosol. UDP-sulfoquinovose:diacylglycerol alpha-D-sulfoquinovosyltransferase (EC 2.4.1.-), no gene assigned.
- H2O + DGDG => Galactose + MGDG in the cytosol. Digalactosyl-diacylglycerol galactohydrolase (EC 3.2.1.22), no gene assigned.